One subsystem of filtered-Reactions.tbl (DriesClose/Validation-PaRMMoSaHN), a genome-scale metabolic model of an organism or community that the file does not name: 6 reactions and 5 genes.

reaction | equation | compartment | EC | gene rule | PMID
Lactose galactohydrolase | H2O + LACT → D-Glucose + Galactose | cytosol | 3.2.1.108 | OCPOBL_00755 or OCPOBL_17950 or OCPOBL_21425 or OCPOBL_25985 or OCPOBL_25990 | -
Lactose galactohydrolase | H2O + beta-Lactose → beta-D-Glucose + beta D-Galactose | cytosol | 3.2.1.108 | OCPOBL_00755 or OCPOBL_17950 or OCPOBL_21425 or OCPOBL_25985 or OCPOBL_25990 | -
Lactose galactohydrolase | H2O + LACT → Galactose + ALPHA-D-GLUCOSE | cytosol | 3.2.1.108 | OCPOBL_00755 or OCPOBL_17950 or OCPOBL_21425 or OCPOBL_25985 or OCPOBL_25990 | -
Lactose galactohydrolase | H2O + LACT → beta D-Galactose + ALPHA-D-GLUCOSE | cytosol | 3.2.1.108 | OCPOBL_00755 or OCPOBL_17950 or OCPOBL_21425 or OCPOBL_25985 or OCPOBL_25990 | -
Lactase | H2O + LACT → beta-D-Glucose + beta D-Galactose | cytosol | 3.2.1.108 | OCPOBL_00755 or OCPOBL_17950 or OCPOBL_21425 or OCPOBL_25985 or OCPOBL_25990 | -
Lactose galactohydrolase | H2O + beta-Lactose → D-Glucose + Galactose | cytosol | 3.2.1.108 | OCPOBL_00755 or OCPOBL_17950 or OCPOBL_21425 or OCPOBL_25985 or OCPOBL_25990 | -

Subsystem: lactose degradation III